Microbial metabolism in diverse environments - Acinetobacter corruptisaponis
KEGG pathway acot01120
Organism: Acinetobacter corruptisaponis (Prokaryotes > Bacteria > other Gammaproteobacteria > Acinetobacter)
Derived from the reference map by orthology, which does not show that the pathway is active here.
Only part of this genome's gene assignments is listed here.
Class: Pathway map

Methylcitrate cycle (module M00982, complete in this genome)
(1) Oxaloacetate + Propanoyl-CoA <=> 2-Methylcitrate. 2-Methylcitrate + CoA <=> Propanoyl-CoA + Oxaloacetate + H2O (R00931, EC 2.3.3.5). Catalysed by 2-methylcitrate synthase: prpC (QLH32_10405).
(2) 2-Methylcitrate <=> 2-Methyl-trans-aconitate. 2-Methylcitrate <=> 2-Methyl-trans-aconitate + H2O (R11263, EC 4.2.1.117). Catalysed by 2-methylcitrate dehydratase (2-methyl-trans-aconitate forming): acnD (QLH32_10400).
(3) 2-Methyl-trans-aconitate <=> (Z)-But-2-ene-1,2,3-tricarboxylate (R11264, EC 5.3.3.-). Catalysed by 2-methylaconitate isomerase: prpF (QLH32_07055).
(4) (Z)-But-2-ene-1,2,3-tricarboxylate <=> (2S,3R)-3-Hydroxybutane-1,2,3-tricarboxylate. (2S,3R)-3-Hydroxybutane-1,2,3-tricarboxylate <=> (Z)-But-2-ene-1,2,3-tricarboxylate + H2O (R04425, EC 4.2.1.99). Catalysed by aconitate hydratase A / 2-methylisocitrate dehydratase: acnA (QLH32_13890).
(5) (2S,3R)-3-Hydroxybutane-1,2,3-tricarboxylate <=> Succinate. (2S,3R)-3-Hydroxybutane-1,2,3-tricarboxylate <=> Pyruvate + Succinate (R00409, EC 4.1.3.30). Catalysed by methylisocitrate lyase: prpB (QLH32_10410).
(6) Succinate <=> Fumarate. Quinone + Succinate <=> Hydroquinone + Fumarate (R02164, EC 1.3.5.1). Catalysed by succinate dehydrogenase flavoprotein subunit: sdhA (QLH32_06725); succinate dehydrogenase cytochrome b subunit: sdhC (QLH32_06735); succinate dehydrogenase membrane anchor subunit: sdhD (QLH32_06730).
(7) Fumarate <=> (S)-Malate. (S)-Malate <=> Fumarate + H2O (R01082, EC 4.2.1.2). Catalysed by fumarate hydratase, class I: QLH32_13455; fumarate hydratase, class II: fumC (QLH32_02070).
(8) (S)-Malate <=> Oxaloacetate. (S)-Malate + NAD+ <=> Oxaloacetate + NADH + H+ (R00342, EC 1.1.1.37). Catalysed by malate dehydrogenase: QLH32_08280.

Pentose phosphate pathway, non-oxidative phase, fructose-6P => ribose-5P (module M00007, complete in this genome)
(1) D-Fructose 6-phosphate + D-Glyceraldehyde 3-phosphate <=> D-Erythrose 4-phosphate + D-Xylulose 5-phosphate (R01067, EC 2.2.1.1). Catalysed by transketolase: tkt (QLH32_02580).
(2) D-Erythrose 4-phosphate + D-Fructose 6-phosphate <=> Sedoheptulose 7-phosphate + D-Glyceraldehyde 3-phosphate. Sedoheptulose 7-phosphate + D-Glyceraldehyde 3-phosphate <=> D-Erythrose 4-phosphate + D-Fructose 6-phosphate (R08575, EC 2.2.1.2). Catalysed by transaldolase: tal (QLH32_03500).
(3) Sedoheptulose 7-phosphate + D-Glyceraldehyde 3-phosphate <=> D-Ribose 5-phosphate + D-Xylulose 5-phosphate (R01641, EC 2.2.1.1). Catalysed by transketolase: tkt.
(4) D-Xylulose 5-phosphate <=> D-Ribulose 5-phosphate. D-Ribulose 5-phosphate <=> D-Xylulose 5-phosphate (R01529, EC 5.1.3.1). Catalysed by ribulose-phosphate 3-epimerase: rpe (QLH32_14475).
(5) D-Ribulose 5-phosphate <=> D-Ribose 5-phosphate. D-Ribose 5-phosphate <=> D-Ribulose 5-phosphate (R01056, EC 5.3.1.6). Catalysed by ribose 5-phosphate isomerase A: rpiA (QLH32_01170).

Reductive pentose phosphate cycle (Calvin cycle) (module M00165, partly present)
(1) CO2 + D-Ribulose 1,5-bisphosphate <=> 3-Phospho-D-glycerate. Reaction R00024.
(2) 3-Phospho-D-glycerate <=> 3-Phospho-D-glyceroyl phosphate. Reaction R01512.
(3) 3-Phospho-D-glyceroyl phosphate <=> D-Glyceraldehyde 3-phosphate. Reaction R01061 or R01063.
(4) D-Glyceraldehyde 3-phosphate <=> Glycerone phosphate (R01015, EC 5.3.1.1). Catalysed by triosephosphate isomerase (TIM): tpiA (QLH32_09195).
(5) D-Glyceraldehyde 3-phosphate + Glycerone phosphate <=> D-Fructose 1,6-bisphosphate. D-Fructose 1,6-bisphosphate <=> Glycerone phosphate + D-Glyceraldehyde 3-phosphate (R01068, EC 4.1.2.13). Catalysed by fructose-bisphosphate aldolase, class II: fba (QLH32_02920).
(6) D-Fructose 1,6-bisphosphate <=> D-Fructose 6-phosphate. Reaction R00762.
(7) D-Fructose 6-phosphate + D-Glyceraldehyde 3-phosphate <=> D-Erythrose 4-phosphate + D-Xylulose 5-phosphate. Reaction R01067 (tkt), as in step 1 of module M00007.
(8) D-Erythrose 4-phosphate + Glycerone phosphate <=> Sedoheptulose 1,7-bisphosphate. Sedoheptulose 1,7-bisphosphate <=> Glycerone phosphate + D-Erythrose 4-phosphate (R01829, EC 4.1.2.13). Catalysed by fructose-bisphosphate aldolase, class II: fba.
(9) From the product of step 7: D-Erythrose 4-phosphate + D-Fructose 6-phosphate <=> Sedoheptulose 7-phosphate + D-Glyceraldehyde 3-phosphate. Reaction R08575 (tal), as in step 2 of module M00007.
(10) From the product of step 8: Sedoheptulose 1,7-bisphosphate <=> Sedoheptulose 7-phosphate. Reaction R01845.
(11) Sedoheptulose 7-phosphate + D-Glyceraldehyde 3-phosphate <=> D-Ribose 5-phosphate + D-Xylulose 5-phosphate. Reaction R01641 (tkt), as in step 3 of module M00007.
(12) D-Ribose 5-phosphate <=> D-Ribulose 5-phosphate. Reaction R01056 (rpiA), as in step 5 of module M00007.
(13) From the product of step 11: D-Xylulose 5-phosphate <=> D-Ribulose 5-phosphate. Reaction R01529 (rpe), as in step 4 of module M00007.
(14) D-Ribulose 5-phosphate <=> D-Ribulose 1,5-bisphosphate. Reaction R01523.

Pentose phosphate pathway (Pentose phosphate cycle) (module M00004, partly present)
(1) beta-D-Glucose 6-phosphate <=> D-Glucono-1,5-lactone 6-phosphate. Reaction R02736 or R10907.
(2) D-Glucono-1,5-lactone 6-phosphate <=> 6-Phospho-D-gluconate. Reaction R02035.
(3) 6-Phospho-D-gluconate <=> D-Ribulose 5-phosphate. Reaction R01528 or R10221.
(4) D-Ribulose 5-phosphate <=> D-Xylulose 5-phosphate. Reaction R01529 (rpe), as in step 4 of module M00007.
(5) From the product of step 3: D-Ribulose 5-phosphate <=> D-Ribose 5-phosphate. Reaction R01056 (rpiA), as in step 5 of module M00007.
(6) D-Ribose 5-phosphate + D-Xylulose 5-phosphate <=> Sedoheptulose 7-phosphate + D-Glyceraldehyde 3-phosphate. Reaction R01641 (tkt), as in step 3 of module M00007.
(7) Sedoheptulose 7-phosphate + D-Glyceraldehyde 3-phosphate <=> D-Erythrose 4-phosphate + D-Fructose 6-phosphate. Reaction R08575 (tal), as in step 2 of module M00007.
(8) D-Erythrose 4-phosphate + D-Xylulose 5-phosphate <=> D-Fructose 6-phosphate + D-Glyceraldehyde 3-phosphate. Reaction R01067 (tkt), as in step 1 of module M00007.
(9) D-Fructose 6-phosphate <=> alpha-D-Glucose 6-phosphate. alpha-D-Glucose 6-phosphate <=> D-Fructose 6-phosphate (R13199, EC 5.3.1.9). Catalysed by glucose-6-phosphate isomerase: pgi (QLH32_10435).
(10) alpha-D-Glucose 6-phosphate <=> beta-D-Glucose 6-phosphate (R02739, EC 5.3.1.9). Catalysed by glucose-6-phosphate isomerase: pgi.

Dimethylsulfoniopropionate (DMSP) degradation, demethylation pathway, DMSP => methanethiol (module M00990, partly present)
(1) S,S-Dimethyl-beta-propiothetin <=> 3-(Methylthio)propanoate. Reaction R10333.
(2) 3-(Methylthio)propanoate <=> 3-(Methylthio)propanoyl-CoA. ATP + 3-(Methylthio)propanoate + CoA <=> AMP + Diphosphate + 3-(Methylthio)propanoyl-CoA (R10820, EC 6.2.1.44). Catalysed by 3-(methylthio)propionyl---CoA ligase: QLH32_14175.
(3) 3-(Methylthio)propanoyl-CoA <=> 3-(Methylthio)acryloyl-CoA. 3-(Methylthio)propanoyl-CoA + Acceptor <=> 3-(Methylthio)acryloyl-CoA + Reduced acceptor (R11130, EC 1.3.99.41). Catalysed by 3-(methylsulfanyl)propanoyl-CoA dehydrogenase: QLH32_07815, QLH32_07820, QLH32_12885.
(4) 3-(Methylthio)acryloyl-CoA <=> Methanethiol + Acetaldehyde. Reaction R10936.

Further reactions
* Acetyl-CoA <=> Malonyl-CoA. ATP + Acetyl-CoA + HCO3- <=> ADP + Orthophosphate + Malonyl-CoA (R00742, EC 6.4.1.2). Catalysed by acetyl-CoA carboxylase, biotin carboxylase subunit: accC (QLH32_02210); acetyl-CoA carboxylase carboxyl transferase subunit beta: accD (QLH32_07715); acetyl-CoA carboxylase biotin carboxyl carrier protein: accB (QLH32_02205).
* 3-Hydroxypropionyl-CoA <=> Propenoyl-CoA. 3-Hydroxypropionyl-CoA <=> Propenoyl-CoA + H2O (R03045, EC 4.2.1.17). Catalysed by 3-hydroxyacyl-CoA dehydrogenase / enoyl-CoA hydratase / 3-hydroxybutyryl-CoA epimerase: QLH32_07595; 3-hydroxyacyl-CoA dehydrogenase / enoyl-CoA hydratase / 3-hydroxybutyryl-CoA epimerase / enoyl-CoA isomerase: fadB (QLH32_09295).
* Crotonoyl-CoA <=> (S)-3-Hydroxybutanoyl-CoA. (S)-3-Hydroxybutanoyl-CoA <=> Crotonoyl-CoA + H2O (R03026, EC 4.2.1.17). Catalysed by 3-hydroxyacyl-CoA dehydrogenase / enoyl-CoA hydratase / 3-hydroxybutyryl-CoA epimerase: QLH32_07595; 3-hydroxyacyl-CoA dehydrogenase / enoyl-CoA hydratase / 3-hydroxybutyryl-CoA epimerase / enoyl-CoA isomerase: fadB.
* (S)-3-Hydroxybutanoyl-CoA <=> Acetoacetyl-CoA. (S)-3-Hydroxybutanoyl-CoA + NAD+ <=> Acetoacetyl-CoA + NADH + H+ (R01975, EC 1.1.1.35). Catalysed by 3-hydroxyacyl-CoA dehydrogenase / enoyl-CoA hydratase / 3-hydroxybutyryl-CoA epimerase: QLH32_07595; 3-hydroxyacyl-CoA dehydrogenase / enoyl-CoA hydratase / 3-hydroxybutyryl-CoA epimerase / enoyl-CoA isomerase: fadB.
* Acetoacetyl-CoA <=> Acetyl-CoA. 2 Acetyl-CoA <=> CoA + Acetoacetyl-CoA (R00238, EC 2.3.1.16). Catalysed by acetyl-CoA acyltransferase: fadA (QLH32_09300).
* 4-Hydroxy-2-oxopentanoate <=> Pyruvate + Acetaldehyde. Acetaldehyde + Pyruvate <=> 4-Hydroxy-2-oxopentanoate (R00750, EC 4.1.3.39). Catalysed by 4-hydroxy 2-oxovalerate aldolase: dmpG (QLH32_00250).
* Phosphoenolpyruvate <=> Oxaloacetate. Orthophosphate + Oxaloacetate <=> H2O + Phosphoenolpyruvate + CO2 (R00345, EC 4.1.1.31). Catalysed by phosphoenolpyruvate carboxylase: ppc (QLH32_11130).
* Succinate <=> Succinyl-CoA. ATP + Succinate + CoA <=> ADP + Orthophosphate + Succinyl-CoA (R00405, EC 6.2.1.5). Catalysed by succinyl-CoA synthetase alpha subunit: sucD (QLH32_06690); succinyl-CoA synthetase beta subunit: sucC (QLH32_06695).
* Isocitrate <=> cis-Aconitate. Isocitrate <=> cis-Aconitate + H2O (R01900, EC 4.2.1.3). Catalysed by aconitate hydratase A / 2-methylisocitrate dehydratase: acnA.
* cis-Aconitate <=> Citrate. Citrate <=> cis-Aconitate + H2O (R01325, EC 4.2.1.3). Catalysed by aconitate hydratase A / 2-methylisocitrate dehydratase: acnA.
* Oxaloacetate + Acetyl-CoA <=> Citrate. Citrate + CoA <=> Acetyl-CoA + H2O + Oxaloacetate (R00351, EC 2.3.3.1, 2.3.3.5). Catalysed by citrate synthase: gltA (QLH32_06740); 2-methylcitrate synthase: prpC.
* 2-Oxoglutarate <=> L-Glutamate. L-Glutamate + NADP+ + H2O <=> 2-Oxoglutarate + Ammonia + NADPH + H+ (R00248, EC 1.4.1.13, 1.4.1.4). Catalysed by glutamate dehydrogenase (NADP+): gdhA (QLH32_05805); glutamate synthase (NADPH) large chain: gltB (QLH32_12425).
* Glycine <=> L-Serine. 5,10-Methylenetetrahydrofolate + Glycine + H2O <=> Tetrahydrofolate + L-Serine (R00945, EC 2.1.2.1). Catalysed by glycine hydroxymethyltransferase: glyA (QLH32_00835).
* Hydroxypyruvate <=> D-Glycerate. D-Glycerate + NAD+ <=> Hydroxypyruvate + NADH + H+ (R01388, EC 1.1.1.81). Catalysed by glyoxylate/hydroxypyruvate/2-ketogluconate reductase: QLH32_17780.
* 2-Phospho-D-glycerate <=> Phosphoenolpyruvate. 2-Phospho-D-glycerate <=> Phosphoenolpyruvate + H2O (R00658, EC 4.2.1.11). Catalysed by enolase 1/2/3: eno (QLH32_01330).
* trans-Cinnamate <=> cis-3-(3-Carboxyethenyl)-3,5-cyclohexadiene-1,2-diol. trans-Cinnamate + Oxygen + NADH + H+ <=> cis-3-(3-Carboxyethenyl)-3,5-cyclohexadiene-1,2-diol + NAD+ (R06783, EC 1.14.12.19). Catalysed by 3-phenylpropionate/trans-cinnamate dioxygenase ferredoxin reductase component: QLH32_19635.
* 5-Carboxy-2-pentenoyl-CoA <=> (3S)-3-Hydroxyadipyl-CoA. 5-Carboxy-2-pentenoyl-CoA + H2O <=> (3S)-3-Hydroxyadipyl-CoA (R06942, EC 4.2.1.17). Catalysed by 3-hydroxyacyl-CoA dehydrogenase / enoyl-CoA hydratase / 3-hydroxybutyryl-CoA epimerase: QLH32_07595; 3-hydroxyacyl-CoA dehydrogenase / enoyl-CoA hydratase / 3-hydroxybutyryl-CoA epimerase / enoyl-CoA isomerase: fadB.
* (3S)-3-Hydroxyadipyl-CoA <=> 3-Oxoadipyl-CoA. (3S)-3-Hydroxyadipyl-CoA + NAD+ <=> 3-Oxoadipyl-CoA + NADH + H+ (R06941, EC 1.1.1.35). Catalysed by 3-hydroxyacyl-CoA dehydrogenase / enoyl-CoA hydratase / 3-hydroxybutyryl-CoA epimerase: QLH32_07595; 3-hydroxyacyl-CoA dehydrogenase / enoyl-CoA hydratase / 3-hydroxybutyryl-CoA epimerase / enoyl-CoA isomerase: fadB.
* 3-Oxoadipyl-CoA <=> Succinyl-CoA. Succinyl-CoA + Acetyl-CoA <=> CoA + 3-Oxoadipyl-CoA (R00829, EC 2.3.1.16, 2.3.1.174). Catalysed by acetyl-CoA acyltransferase: fadA; 3-oxoadipyl-CoA thiolase: pcaF (QLH32_00690).
* Acetyl phosphate <=> Acetyl-CoA. Acetyl-CoA + Orthophosphate <=> CoA + Acetyl phosphate (R00230, EC 2.3.1.8). Catalysed by phosphate acetyltransferase: pta (QLH32_13470).
* Acetate <=> Acetyl-CoA. ATP + Acetate + CoA <=> AMP + Diphosphate + Acetyl-CoA (R00235, EC 6.2.1.1). Catalysed by acetyl-CoA synthetase: acs (QLH32_11745).
* 10-Formyltetrahydrofolate <=> 5,10-Methenyltetrahydrofolate. 5,10-Methenyltetrahydrofolate + H2O <=> 10-Formyltetrahydrofolate + H+ (R01655, EC 3.5.4.9). Catalysed by methylenetetrahydrofolate dehydrogenase (NADP+) / methenyltetrahydrofolate cyclohydrolase: folD (QLH32_06440).
* 5,10-Methenyltetrahydrofolate <=> 5,10-Methylenetetrahydrofolate. 5,10-Methylenetetrahydrofolate + NADP+ <=> 5,10-Methenyltetrahydrofolate + NADPH (R01220, EC 1.5.1.5). Catalysed by methylenetetrahydrofolate dehydrogenase (NADP+) / methenyltetrahydrofolate cyclohydrolase: folD.
* 5,10-Methylenetetrahydrofolate <=> 5-Methyltetrahydrofolate. 5-Methyltetrahydrofolate + NAD+ <=> 5,10-Methylenetetrahydrofolate + NADH + H+ (R07168, EC 1.5.1.54). Catalysed by methylenetetrahydrofolate reductase (NADH): metF (QLH32_17080).
* (2R)-3-Sulfolactate <=> 3-Sulfopyruvate. (2R)-3-Sulfolactate + NAD+ <=> 3-Sulfopyruvate + NADH + H+ (R07136, EC 1.1.1.37). Catalysed by malate dehydrogenase: QLH32_08280.
* 4-Phospho-L-aspartate <=> L-Aspartate 4-semialdehyde. L-Aspartate 4-semialdehyde + Orthophosphate + NADP+ <=> 4-Phospho-L-aspartate + NADPH + H+ (R02291, EC 1.2.1.11). Catalysed by aspartate-semialdehyde dehydrogenase: asd (QLH32_08510).
* Sulfate <=> Adenylyl sulfate. ATP + Sulfate <=> Diphosphate + Adenylyl sulfate (R00529, EC 2.7.7.4). Catalysed by sulfate adenylyltransferase subunit 1: cysN (QLH32_04485); sulfate adenylyltransferase subunit 2: cysD (QLH32_04490).
* 2-Oxo-2,3-dihydrofuran-5-acetate <=> 3-Oxoadipate. 2-Oxo-2,3-dihydrofuran-5-acetate + H2O <=> 3-Oxoadipate (R02991, EC 3.1.1.24). Catalysed by 3-oxoadipate enol-lactonase: pcaD (QLH32_00700).
* Nitrite <=> Ammonia. Ammonia + 3 NAD+ + 2 H2O <=> Nitrite + 3 NADH + 3 H+ (R00787, EC 1.7.1.15, 1.7.1.4). Catalysed by nitrite reductase (NADH) large subunit: nirB (QLH32_02185); nitrite reductase [NAD(P)H] large subunit: nirD (QLH32_02180).
* Nitrite <=> Ammonia. Ammonia + 3 NADP+ + 2 H2O <=> Nitrite + 3 NADPH + 3 H+ (R00789, EC 1.7.1.4). Catalysed by nitrite reductase [NAD(P)H] large subunit: nirD.
* Acetaldehyde <=> Acetate. Acetaldehyde + NAD+ + H2O <=> Acetate + NADH + H+ (R00710, EC 1.2.1.3). Catalysed by aldehyde dehydrogenase (NAD+): QLH32_00365.
* Acetaldehyde <=> Acetate. Acetaldehyde + NADP+ + H2O <=> Acetate + NADPH + H+ (R00711, EC 1.2.1.-). Catalysed by aldehyde dehydrogenase: QLH32_09055.
* Glycolate <=> Glyoxylate. Glycolate + NADP+ <=> Glyoxylate + NADPH + H+ (R00465, EC 1.1.1.79). Catalysed by glyoxylate/hydroxypyruvate/2-ketogluconate reductase: QLH32_17780.
* Pyruvate <=> Acetyl-CoA. Pyruvate + CoA + NAD+ <=> Acetyl-CoA + CO2 + NADH + H+ (R00209, EC 1.2.1.104). Catalysed by pyruvate dehydrogenase E1 component: aceE (QLH32_11655); dihydrolipoyl dehydrogenase: lpdA (QLH32_06700).
* L-Glutamate <=> L-Glutamine. 2 L-Glutamate + NADP+ <=> L-Glutamine + 2-Oxoglutarate + NADPH + H+ (R00114, EC 1.4.1.13). Catalysed by glutamate synthase (NADPH) large chain: gltB.
* 2-Oxoglutarate <=> Succinyl-CoA. 2-Oxoglutarate + CoA + NAD+ <=> Succinyl-CoA + CO2 + NADH + H+ (R08549, EC 1.2.1.105). Catalysed by dihydrolipoyl dehydrogenase: lpdA; 2-oxoglutarate dehydrogenase E2 component (dihydrolipoamide succinyltransferase): odhB (QLH32_06705).
* L-Glutamate <=> L-Glutamyl-tRNA(Glu). tRNA(Glu) + L-Glutamate + ATP <=> L-Glutamyl-tRNA(Glu) + Diphosphate + AMP (R05578, EC 6.1.1.17). Catalysed by glutamyl-tRNA synthetase: gltX (QLH32_12330).
* L-Glutamyl-tRNA(Glu) <=> (S)-4-Amino-5-oxopentanoate. L-Glutamyl-tRNA(Glu) + NADPH + H+ <=> (S)-4-Amino-5-oxopentanoate + tRNA(Glu) + NADP+ (R04109, EC 1.2.1.70). Catalysed by glutamyl-tRNA reductase: hemA (QLH32_15270).
* (S)-4-Amino-5-oxopentanoate <=> 5-Aminolevulinate. 5-Aminolevulinate <=> (S)-4-Amino-5-oxopentanoate (R02272, EC 5.4.3.8). Catalysed by glutamate-1-semialdehyde 2,1-aminomutase: hemL (QLH32_05955).
* 5-Aminolevulinate <=> Porphobilinogen. 2 5-Aminolevulinate <=> Porphobilinogen + 2 H2O (R00036, EC 4.2.1.24). Catalysed by porphobilinogen synthase: hemB (QLH32_15610).
* Porphobilinogen <=> Hydroxymethylbilane. 4 Porphobilinogen + H2O <=> Hydroxymethylbilane + 4 Ammonia (R00084, EC 2.5.1.61). Catalysed by hydroxymethylbilane synthase: hemC (QLH32_09520).
* Uroporphyrinogen III <=> Precorrin 2. 2 S-Adenosyl-L-methionine + Uroporphyrinogen III <=> 2 S-Adenosyl-L-homocysteine + Precorrin 2 (R03194, EC 2.1.1.107). Catalysed by uroporphyrin-III C-methyltransferase / precorrin-2 dehydrogenase / sirohydrochlorin ferrochelatase: cysG (QLH32_06830).
* Precorrin 2 <=> Sirohydrochlorin. Precorrin 2 + NAD+ <=> Sirohydrochlorin + NADH + H+ (R03947, EC 1.3.1.76). Catalysed by uroporphyrin-III C-methyltransferase / precorrin-2 dehydrogenase / sirohydrochlorin ferrochelatase: cysG.
* 3-Phospho-D-glycerate <=> 3-Phosphonooxypyruvate. 3-Phospho-D-glycerate + NAD+ <=> 3-Phosphonooxypyruvate + NADH + H+ (R01513, EC 1.1.1.95). Catalysed by D-3-phosphoglycerate dehydrogenase / 2-oxoglutarate reductase: serA (QLH32_12710).
* D-Ribose 5-phosphate <=> 5-Phospho-alpha-D-ribose 1-diphosphate. ATP + D-Ribose 5-phosphate <=> AMP + 5-Phospho-alpha-D-ribose 1-diphosphate (R01049, EC 2.7.6.1). Catalysed by ribose-phosphate pyrophosphokinase: QLH32_15220.
* Hydrogen sulfide + O-Acetyl-L-serine <=> Acetate + L-Cysteine. O-Acetyl-L-serine + Hydrogen sulfide <=> L-Cysteine + Acetate (R00897, EC 2.5.1.47). Catalysed by cysteine synthase: cysK (QLH32_09890).
* L-Serine <=> 5,10-Methylenetetrahydromethanopterin. L-Serine + 5,6,7,8-Tetrahydromethanopterin <=> 5,10-Methylenetetrahydromethanopterin + Glycine + H2O (R09099, EC 2.1.2.1). Catalysed by glycine hydroxymethyltransferase: glyA.
* 2-Phospho-D-glycerate <=> 3-Phospho-D-glycerate (R01518, EC 5.4.2.12). Catalysed by 2,3-bisphosphoglycerate-independent phosphoglycerate mutase: gpmI (QLH32_09665).
* alpha-D-Glucose 6-phosphate <=> beta-D-Fructose 6-phosphate (R02740, EC 5.3.1.9). Catalysed by glucose-6-phosphate isomerase: pgi.
* 3,4-Dihydroxybenzoate <=> 3-Carboxy-cis,cis-muconate. 3,4-Dihydroxybenzoate + Oxygen <=> 3-Carboxy-cis,cis-muconate (R01631, EC 1.13.11.3). Catalysed by protocatechuate 3,4-dioxygenase, alpha subunit: pcaG (QLH32_00720); protocatechuate 3,4-dioxygenase, beta subunit: pcaH (QLH32_00715).
* S-Formylglutathione <=> Formate. S-Formylglutathione + H2O <=> Formate + Glutathione (R00527, EC 3.1.2.12). Catalysed by S-formylglutathione hydrolase: fghA (QLH32_14465).
* D-Gluconic acid <=> 2-Keto-D-gluconic acid. D-Gluconic acid + NADP+ <=> 2-Keto-D-gluconic acid + NADPH + H+ (R01739, EC 1.1.1.215). Catalysed by glyoxylate/hydroxypyruvate/2-ketogluconate reductase: QLH32_17780.
* L-Aspartate 4-semialdehyde <=> (2S,4S)-4-Hydroxy-2,3,4,5-tetrahydrodipicolinate. L-Aspartate 4-semialdehyde + Pyruvate <=> (2S,4S)-4-Hydroxy-2,3,4,5-tetrahydrodipicolinate + H2O (R10147, EC 4.3.3.7). Catalysed by 4-hydroxy-tetrahydrodipicolinate synthase: dapA (QLH32_11270).
* 3-Hydroxypimeloyl-CoA <=> 3-Oxopimeloyl-CoA. 3-Hydroxypimeloyl-CoA + NAD+ <=> 3-Oxopimeloyl-CoA + NADH + H+ (R05305, EC 1.1.1.35). Catalysed by 3-hydroxyacyl-CoA dehydrogenase / enoyl-CoA hydratase / 3-hydroxybutyryl-CoA epimerase: QLH32_07595; 3-hydroxyacyl-CoA dehydrogenase / enoyl-CoA hydratase / 3-hydroxybutyryl-CoA epimerase / enoyl-CoA isomerase: fadB.
* 3-Oxopimeloyl-CoA <=> Glutaryl-CoA. 3-Oxopimeloyl-CoA + CoA <=> Glutaryl-CoA + Acetyl-CoA (R05586, EC 2.3.1.16). Catalysed by acetyl-CoA acyltransferase: fadA.
* 5-Hydroxyisourate <=> 5-Hydroxy-2-oxo-4-ureido-2,5-dihydro-1H-imidazole-5-carboxylate. 5-Hydroxyisourate + H2O <=> 5-Hydroxy-2-oxo-4-ureido-2,5-dihydro-1H-imidazole-5-carboxylate (R06601, EC 3.5.2.17). Catalysed by 5-hydroxyisourate hydrolase: uraH (QLH32_03990).
* (S)-Allantoin <=> Allantoate. (S)-Allantoin + H2O <=> Allantoate (R02425, EC 3.5.2.5). Catalysed by allantoinase: puuE (QLH32_03930).
* Allantoate <=> (S)-Ureidoglycolate + Urea. Allantoate + H2O <=> (S)-Ureidoglycolate + Urea (R02422, EC 3.5.3.4). Catalysed by allantoicase: alc (QLH32_03965).
* Ammonia <=> L-Glutamine. ATP + L-Glutamate + Ammonia <=> ADP + Orthophosphate + L-Glutamine (R00253, EC 6.3.1.2). Catalysed by glutamine synthetase: glnA (QLH32_04960).
* Urate <=> 5-Hydroxyisourate. Urate + NADH + H+ + Oxygen <=> 5-Hydroxyisourate + NAD+ + H2O (R09514, EC 1.14.13.113). Catalysed by FAD-dependent urate hydroxylase: hpxO (QLH32_03975).
* Acrylic acid <=> Acrylamide. Acrylic acid + Ammonia <=> Acrylamide + H2O (R05551, EC 3.5.1.4). Catalysed by amidase: QLH32_02220, QLH32_18255.
* 3'-Phosphoadenylyl sulfate <=> Adenylyl sulfate. 3'-Phosphoadenylyl sulfate + H2O <=> Adenylyl sulfate + Orthophosphate (R00508, EC 3.1.3.7). Catalysed by 3'(2'), 5'-bisphosphate nucleotidase: QLH32_03370.
* D-Glucose 1-phosphate <=> UDP-glucose. UTP + D-Glucose 1-phosphate <=> Diphosphate + UDP-glucose (R00289, EC 2.7.7.9). Catalysed by UTP--glucose-1-phosphate uridylyltransferase: galU (QLH32_10445).
* O-Phospho-L-serine <=> L-Serine. O-Phospho-L-serine + H2O <=> L-Serine + Orthophosphate (R00582, EC 3.1.3.3). Catalysed by phosphoserine phosphatase: serB (QLH32_11330); phosphoserine / homoserine phosphotransferase: thrH (QLH32_07130).
* Ethanol <=> Acetaldehyde. Ethanol + NAD+ <=> Acetaldehyde + NADH + H+ (R00754, EC 1.1.1.1). Catalysed by alcohol dehydrogenase: QLH32_09045.
* D-Fructose 1-phosphate <=> Glycerone phosphate. D-Fructose 1-phosphate <=> Glycerone phosphate + D-Glyceraldehyde (R02568, EC 4.1.2.13). Catalysed by fructose-bisphosphate aldolase, class II: fba.
* D-Glucose 1-phosphate <=> alpha-D-Glucose 6-phosphate (R00959, EC 5.4.2.2). Catalysed by phosphomannomutase / phosphoglucomutase: QLH32_15505.
* L-Homoserine <=> O-Phospho-L-homoserine. ATP + L-Homoserine <=> ADP + O-Phospho-L-homoserine (R01771, EC 2.7.1.39). Catalysed by phosphoserine / homoserine phosphotransferase: thrH.
* O-Phospho-L-homoserine <=> L-Threonine. O-Phospho-L-homoserine + H2O <=> L-Threonine + Orthophosphate (R01466, EC 4.2.3.1). Catalysed by threonine synthase: thrC (QLH32_09630).
* L-Homoserine <=> O-Succinyl-L-homoserine. Succinyl-CoA + L-Homoserine <=> CoA + O-Succinyl-L-homoserine (R01777, EC 2.3.1.46). Catalysed by homoserine O-acetyltransferase/O-succinyltransferase: QLH32_13400.
* N-Succinyl-LL-2,6-diaminoheptanedioate <=> LL-2,6-Diaminoheptanedioate. N-Succinyl-LL-2,6-diaminoheptanedioate + H2O <=> Succinate + LL-2,6-Diaminoheptanedioate (R02734, EC 3.5.1.18). Catalysed by succinyl-diaminopimelate desuccinylase: dapE (QLH32_07375).
* LL-2,6-Diaminoheptanedioate <=> meso-2,6-Diaminoheptanedioate (R02735, EC 5.1.1.7). Catalysed by diaminopimelate epimerase: dapF (QLH32_16460).
* meso-2,6-Diaminoheptanedioate <=> L-Lysine. meso-2,6-Diaminoheptanedioate <=> L-Lysine + CO2 (R00451, EC 4.1.1.20). Catalysed by diaminopimelate decarboxylase: lysA (QLH32_16455).
* 2-Carboxy-2,5-dihydro-5-oxofuran-2-acetate <=> 2-Oxo-2,3-dihydrofuran-5-acetate. 2-Carboxy-2,5-dihydro-5-oxofuran-2-acetate <=> 2-Oxo-2,3-dihydrofuran-5-acetate + CO2 (R03470, EC 4.1.1.44). Catalysed by 4-carboxymuconolactone decarboxylase: QLH32_00550.
* 7-Methyl-3-oxo-6-octenoyl-CoA <=> 5-Methylhex-4-enoyl-CoA + Acetyl-CoA. 7-Methyl-3-oxo-6-octenoyl-CoA + CoA <=> 5-Methylhex-4-enoyl-CoA + Acetyl-CoA (R08091, EC 2.3.1.16). Catalysed by acetyl-CoA acyltransferase: fadA.
* (2E)-5-Methylhexa-2,4-dienoyl-CoA <=> 3-Hydroxy-5-methylhex-4-enoyl-CoA. (2E)-5-Methylhexa-2,4-dienoyl-CoA + H2O <=> 3-Hydroxy-5-methylhex-4-enoyl-CoA (R08093, EC 4.2.1.17). Catalysed by 3-hydroxyacyl-CoA dehydrogenase / enoyl-CoA hydratase / 3-hydroxybutyryl-CoA epimerase: QLH32_07595; 3-hydroxyacyl-CoA dehydrogenase / enoyl-CoA hydratase / 3-hydroxybutyryl-CoA epimerase / enoyl-CoA isomerase: fadB.
* 3-Hydroxy-5-methylhex-4-enoyl-CoA <=> 5-Methyl-3-oxo-4-hexenoyl-CoA. 3-Hydroxy-5-methylhex-4-enoyl-CoA + NAD+ <=> 5-Methyl-3-oxo-4-hexenoyl-CoA + NADH + H+ (R08094, EC 1.1.1.35). Catalysed by 3-hydroxyacyl-CoA dehydrogenase / enoyl-CoA hydratase / 3-hydroxybutyryl-CoA epimerase: QLH32_07595; 3-hydroxyacyl-CoA dehydrogenase / enoyl-CoA hydratase / 3-hydroxybutyryl-CoA epimerase / enoyl-CoA isomerase: fadB.
* 5-Methyl-3-oxo-4-hexenoyl-CoA <=> 3-Methylcrotonyl-CoA. 5-Methyl-3-oxo-4-hexenoyl-CoA + CoA <=> 3-Methylcrotonyl-CoA + Acetyl-CoA (R08095, EC 2.3.1.16). Catalysed by acetyl-CoA acyltransferase: fadA.
* O-Phospho-L-serine <=> 3-Phosphonooxypyruvate. O-Phospho-L-serine + 2-Oxoglutarate <=> 3-Phosphonooxypyruvate + L-Glutamate (R04173, EC 2.6.1.52). Catalysed by phosphoserine aminotransferase: serC (QLH32_16525).
* 2,3,4,5-Tetrahydrodipicolinate <=> (2S,4S)-4-Hydroxy-2,3,4,5-tetrahydrodipicolinate. 2,3,4,5-Tetrahydrodipicolinate + NAD+ + H2O <=> (2S,4S)-4-Hydroxy-2,3,4,5-tetrahydrodipicolinate + NADH + H+ (R04198, EC 1.17.1.8). Catalysed by 4-hydroxy-tetrahydrodipicolinate reductase: dapB (QLH32_11160).
* 2,3,4,5-Tetrahydrodipicolinate <=> (2S,4S)-4-Hydroxy-2,3,4,5-tetrahydrodipicolinate. 2,3,4,5-Tetrahydrodipicolinate + NADP+ + H2O <=> (2S,4S)-4-Hydroxy-2,3,4,5-tetrahydrodipicolinate + NADPH + H+ (R04199, EC 1.17.1.8). Catalysed by 4-hydroxy-tetrahydrodipicolinate reductase: dapB.
* 2,3,4,5-Tetrahydrodipicolinate <=> N-Succinyl-2-L-amino-6-oxoheptanedioate. Succinyl-CoA + 2,3,4,5-Tetrahydrodipicolinate + H2O <=> CoA + N-Succinyl-2-L-amino-6-oxoheptanedioate (R04365, EC 2.3.1.117). Catalysed by 2,3,4,5-tetrahydropyridine-2,6-dicarboxylate N-succinyltransferase: dapD (QLH32_16795).
* N-Succinyl-LL-2,6-diaminoheptanedioate <=> N-Succinyl-2-L-amino-6-oxoheptanedioate. N-Succinyl-LL-2,6-diaminoheptanedioate + 2-Oxoglutarate <=> N-Succinyl-2-L-amino-6-oxoheptanedioate + L-Glutamate (R04475, EC 2.6.1.17). Catalysed by N-succinyldiaminopimelate aminotransferase: dapC (QLH32_00790).
* Chloroacetaldehyde <=> Chloroacetic acid. Chloroacetaldehyde + NAD+ + H2O <=> Chloroacetic acid + NADH + H+ (R05286, EC 1.2.1.3). Catalysed by aldehyde dehydrogenase (NAD+): QLH32_00365.
* trans-3-Chloro-2-propene-1-ol <=> trans-3-Chloroallyl aldehyde. trans-3-Chloro-2-propene-1-ol + NAD+ <=> trans-3-Chloroallyl aldehyde + NADH + H+ (R05233, EC 1.1.1.1). Catalysed by alcohol dehydrogenase: QLH32_09045.
* trans-3-Chloroallyl aldehyde <=> trans-3-Chloroacrylic acid. trans-3-Chloroallyl aldehyde + H2O <=> trans-3-Chloroacrylic acid + 2 H+ (R05237, EC 1.2.1.3). Catalysed by aldehyde dehydrogenase (NAD+): QLH32_00365.
* cis-3-Chloro-2-propene-1-ol <=> cis-3-Chloroallyl aldehyde. cis-3-Chloro-2-propene-1-ol + NAD+ <=> cis-3-Chloroallyl aldehyde + NADH + H+ (R05234, EC 1.1.1.1). Catalysed by alcohol dehydrogenase: QLH32_09045.
* cis-3-Chloroallyl aldehyde <=> cis-3-Chloroacrylic acid. cis-3-Chloroallyl aldehyde + H2O <=> cis-3-Chloroacrylic acid + 2 H+ (R05238, EC 1.2.1.3). Catalysed by aldehyde dehydrogenase (NAD+): QLH32_00365.
* Benzoylacetyl-CoA <=> Benzoyl-CoA. Benzoylacetyl-CoA + CoA <=> Benzoyl-CoA + Acetyl-CoA (R05506, EC 2.3.1.16). Catalysed by acetyl-CoA acyltransferase: fadA.
* Phenylpropanoate <=> cis-3-(Carboxy-ethyl)-3,5-cyclo-hexadiene-1,2-diol. Phenylpropanoate + Oxygen + NADH + H+ <=> cis-3-(Carboxy-ethyl)-3,5-cyclo-hexadiene-1,2-diol + NAD+ (R06782, EC 1.14.12.19). Catalysed by 3-phenylpropionate/trans-cinnamate dioxygenase ferredoxin reductase component: QLH32_19635.
* Urea-1-carboxylate <=> CO2. Urea-1-carboxylate + H2O <=> 2 CO2 + 2 Ammonia (R00005, EC 3.5.1.54). Catalysed by allophanate hydrolase: atzF (QLH32_01535).
* 1-Hydroxymethylnaphthalene <=> 1-Naphthaldehyde. 1-Hydroxymethylnaphthalene + NAD+ <=> 1-Naphthaldehyde + NADH + H+ (R06917, EC 1.1.1.1). Catalysed by alcohol dehydrogenase: QLH32_09045.
* (2-Naphthyl)methanol <=> 2-Naphthaldehyde. (2-Naphthyl)methanol + NAD+ <=> 2-Naphthaldehyde + NADH + H+ (R06927, EC 1.1.1.1). Catalysed by alcohol dehydrogenase: QLH32_09045.
* 2-Phenylacetamide <=> Phenylacetic acid. 2-Phenylacetamide + H2O <=> Phenylacetic acid + Ammonia (R02540, EC 3.5.1.4). Catalysed by amidase: QLH32_02220, QLH32_18255.
* Benzamide <=> Benzoate. Benzamide + H2O <=> Benzoate + Ammonia (R05590, EC 3.5.1.4). Catalysed by amidase: QLH32_02220, QLH32_18255.
* Trinitrotoluene <=> 4-Hydroxylamino-2,6-dinitrotoluene. Trinitrotoluene + 2 NADPH + 2 H+ <=> 4-Hydroxylamino-2,6-dinitrotoluene + 2 NADP+ + H2O (R08014, EC 1.-.-.-). Catalysed by nitroreductase / dihydropteridine reductase: nfsB (QLH32_17745).
* Trinitrotoluene <=> 4-Hydroxylamino-2,6-dinitrotoluene. Trinitrotoluene + 2 NADH + 2 H+ <=> 4-Hydroxylamino-2,6-dinitrotoluene + 2 NAD+ + H2O (R08017, EC 1.-.-.-). Catalysed by nitroreductase / dihydropteridine reductase: nfsB.
* Trinitrotoluene <=> 2-Hydroxylamino-4,6-dinitrotoluene. Trinitrotoluene + 2 NADH + 2 H+ <=> 2-Hydroxylamino-4,6-dinitrotoluene + 2 NAD+ + H2O (R08042, EC 1.-.-.-). Catalysed by nitroreductase / dihydropteridine reductase: nfsB.
* Methanesulfonic acid <=> Sulfite. Methanesulfonic acid + Reduced FMN + Oxygen <=> FMN + Sulfite + H2O + Formaldehyde (R10206, EC 1.14.14.34, 1.14.14.5). Catalysed by FMN reductase: msuE (QLH32_11750); alkanesulfonate monooxygenase: ssuD (QLH32_10635).
* 3,24-Dioxocholest-4-en-26-oyl-CoA <=> 3-Oxochol-4-en-24-oyl-CoA. 3,24-Dioxocholest-4-en-26-oyl-CoA + CoA <=> 3-Oxochol-4-en-24-oyl-CoA + Propanoyl-CoA (R13467, EC 2.3.1.16). Catalysed by acetyl-CoA acyltransferase: fadA.
* 3,22-Dioxochol-4-en-24-oyl-CoA <=> 3-Oxopregnene-20-carboxyl-CoA. 3,22-Dioxochol-4-en-24-oyl-CoA + CoA <=> 3-Oxopregnene-20-carboxyl-CoA + Acetyl-CoA (R13471, EC 2.3.1.16). Catalysed by acetyl-CoA acyltransferase: fadA.
* 3-[(3aS,4S,5R,7aS)-5-Hydroxy-7a-methyl-1-oxooctahydro-1H-inden-4-yl]-3-oxopropanoyl-CoA <=> (3aS,4S,5R,7aS)-5-Hydroxy-7a-methyl-1-oxooctahydro-1H-indene-4-carboxyl-CoA + Acetyl-CoA. 3-[(3aS,4S,5R,7aS)-5-Hydroxy-7a-methyl-1-oxooctahydro-1H-inden-4-yl]-3-oxopropanoyl-CoA + CoA <=> (3aS,4S,5R,7aS)-5-Hydroxy-7a-methyl-1-oxooctahydro-1H-indene-4-carboxyl-CoA + Acetyl-CoA (R13479, EC 2.3.1.16). Catalysed by acetyl-CoA acyltransferase: fadA.
* 9-Carboxy-6-methyl-3,7-dioxononanoyl-CoA <=> 7-Carboxy-4-methyl-5-oxoheptanoyl-CoA. 9-Carboxy-6-methyl-3,7-dioxononanoyl-CoA + CoA <=> 7-Carboxy-4-methyl-5-oxoheptanoyl-CoA + Acetyl-CoA (R13483, EC 2.3.1.16). Catalysed by acetyl-CoA acyltransferase: fadA.

Modules complete in this genome
* Pentose phosphate pathway, non-oxidative phase, fructose-6P => ribose-5P (M00007)
* Phosphate acetyltransferase-acetate kinase pathway, acetyl-CoA => acetate (M00579)
* CAM (Crassulacean acid metabolism), dark (M00168)
* Methylcitrate cycle (M00982)
